# Alanine, aspartate and glutamate metabolism - Chlamydia trachomatis D/SotonD6
KEGG pathway ctrt00250
Organism: Chlamydia trachomatis D/SotonD6 (Prokaryotes > Bacteria > Chlamydiota > Chlamydia)
The steps and any description are KEGG's general ones. This genome's genes are matched to them by orthology.
Class: Metabolism > Amino acid metabolism

Reactions
* L-Glutamine => D-Glucosamine 6-phosphate. L-Glutamine + D-Fructose 6-phosphate <=> L-Glutamate + D-Glucosamine 6-phosphate (R00768, EC 2.6.1.16). Catalysed by glutamine---fructose-6-phosphate transaminase (isomerizing): SOTOND6_00871.
* L-Aspartate <=> Oxaloacetate. L-Aspartate + 2-Oxoglutarate <=> Oxaloacetate + L-Glutamate (R00355, EC 2.6.1.1). Catalysed by aspartate aminotransferase: SOTOND6_00675.
